# Nucleotide metabolism - Parvularcula bermudensis
KEGG pathway pbr01232
Organism: Parvularcula bermudensis (Prokaryotes > Bacteria > Alphaproteobacteria > Parvularcula)
Projected from a reference pathway through KEGG orthologs, so not all of it need apply to this organism.
Only part of this genome's gene assignments is listed here.
Class: Pathway map

Deoxyribonucleotide biosynthesis, ADP/GDP/CDP/UDP => dATP/dGTP/dCTP/dUTP (module M00053, complete in this genome):
(1) ADP => dADP. dADP + Thioredoxin disulfide + H2O <=> Thioredoxin + ADP (R02017, EC 1.17.4.1). Catalysed by ribonucleoside-diphosphate reductase alpha chain: PB2503_06572, PB2503_08419; ribonucleoside-diphosphate reductase beta chain: PB2503_10299.
(2) dADP <=> dATP. ATP + dADP <=> ADP + dATP (R01137, EC 2.7.4.6). Catalysed by nucleoside-diphosphate kinase: PB2503_10664.
(3) New starting compound: GDP => dGDP. dGDP + Thioredoxin disulfide + H2O <=> GDP + Thioredoxin (R02019, EC 1.17.4.1). Catalysed by ribonucleoside-diphosphate reductase alpha chain: PB2503_06572, PB2503_08419; ribonucleoside-diphosphate reductase beta chain: PB2503_10299.
(4) dGDP <=> dGTP. ATP + dGDP <=> ADP + dGTP (R01857, EC 2.7.4.6). Catalysed by nucleoside-diphosphate kinase: PB2503_10664.
(5) New starting compound: CDP => dCDP. dCDP + Thioredoxin disulfide + H2O <=> Thioredoxin + CDP (R02024, EC 1.17.4.1). Catalysed by ribonucleoside-diphosphate reductase alpha chain: PB2503_06572, PB2503_08419; ribonucleoside-diphosphate reductase beta chain: PB2503_10299.
(6) dCDP <=> dCTP. ATP + dCDP <=> ADP + dCTP (R02326, EC 2.7.4.6). Catalysed by nucleoside-diphosphate kinase: PB2503_10664.
(7) New starting compound: UDP <=> dUDP. dUDP + Thioredoxin disulfide + H2O <=> Thioredoxin + UDP (R02018, EC 1.17.4.1). Catalysed by ribonucleoside-diphosphate reductase alpha chain: PB2503_06572, PB2503_08419; ribonucleoside-diphosphate reductase beta chain: PB2503_10299.
(8) dUDP <=> dUTP. ATP + dUDP <=> ADP + dUTP (R02331, EC 2.7.4.6). Catalysed by nucleoside-diphosphate kinase: PB2503_10664.

Pyrimidine deoxyribonucleotide biosynthesis, UDP => dTTP (module M00938, complete in this genome):
(1) UDP <=> dUDP. Reaction R02018 (PB2503_06572, PB2503_08419, PB2503_10299), as in step 7 of module M00053.
(2) dUDP <=> dUTP. Reaction R02331 (PB2503_10664), as in step 8 of module M00053.
(3) dUTP => dUMP. dUTP + H2O <=> dUMP + Diphosphate (R02100, EC 3.6.1.23). Catalysed by dUTP diphosphatase: PB2503_04572.
(4) dUMP => dTMP. dUMP + 5,10-Methylenetetrahydrofolate <=> Dihydrofolate + dTMP (R02101, EC 2.1.1.45). Catalysed by thymidylate synthase: PB2503_08194.
(5) dTMP => dTDP. ATP + dTMP <=> ADP + dTDP (R02094, EC 2.7.4.9). Catalysed by dTMP kinase: PB2503_11119.
(6) dTDP <=> dTTP. ATP + dTDP <=> ADP + dTTP (R02093, EC 2.7.4.6). Catalysed by nucleoside-diphosphate kinase: PB2503_10664.

Guanine ribonucleotide biosynthesis, IMP => GDP,GTP (module M00050, complete in this genome):
(1) IMP => Xanthosine 5'-phosphate. IMP + NAD+ + H2O <=> Xanthosine 5'-phosphate + NADH + H+ (R01130, EC 1.1.1.205). Catalysed by IMP dehydrogenase: PB2503_10964.
(2) Xanthosine 5'-phosphate => GMP. ATP + Xanthosine 5'-phosphate + Ammonia <=> AMP + Diphosphate + GMP (R01230, EC 6.3.5.2). Catalysed by GMP synthase (glutamine-hydrolysing): PB2503_10069. Alternatively: ATP + Xanthosine 5'-phosphate + L-Glutamine + H2O <=> AMP + Diphosphate + GMP + L-Glutamate (R01231, EC 6.3.5.2). Catalysed by GMP synthase (glutamine-hydrolysing): PB2503_10069.
(3) GMP <=> GDP. ATP + GMP <=> ADP + GDP (R00332, EC 2.7.4.8). Catalysed by guanylate kinase: PB2503_11224.
(4) GDP <=> GTP. ATP + GDP <=> ADP + GTP (R00330, EC 2.7.4.6). Catalysed by nucleoside-diphosphate kinase: PB2503_10664.

Pyrimidine ribonucleotide biosynthesis, UMP => UDP/UTP,CDP/CTP (module M00052, complete in this genome):
(1) UMP <=> UDP. ATP + UMP <=> ADP + UDP (R00158, EC 2.7.4.22). Catalysed by uridylate kinase: PB2503_02487.
(2) UDP <=> UTP. ATP + UDP <=> ADP + UTP (R00156, EC 2.7.4.6). Catalysed by nucleoside-diphosphate kinase: PB2503_10664.
(3) UTP => CTP. ATP + UTP + Ammonia <=> ADP + Orthophosphate + CTP (R00571, EC 6.3.4.2). Catalysed by CTP synthase: PB2503_12044. Alternatively: ATP + UTP + L-Glutamine + H2O <=> ADP + Orthophosphate + CTP + L-Glutamate (R00573, EC 6.3.4.2). Catalysed by CTP synthase: PB2503_12044.
(4) CTP <=> CDP. ATP + CDP <=> ADP + CTP (R00570, EC 2.7.4.6). Catalysed by nucleoside-diphosphate kinase: PB2503_10664.

Adenine ribonucleotide degradation, AMP => Urate (module M00958, complete in this genome):
(1) AMP => IMP. Reaction R00181.
(2) IMP => Inosine. IMP + H2O <=> Inosine + Orthophosphate (R01126, EC 3.1.3.5). Catalysed by 5'/3'-nucleotidase: PB2503_01082.
(3) From the substrate of step 1: AMP => Adenosine. AMP + H2O <=> Adenosine + Orthophosphate (R00183, EC 3.1.3.5). Catalysed by 5'/3'-nucleotidase: PB2503_01082.
(4) Adenosine => Inosine. Adenosine + H2O <=> Inosine + Ammonia (R01560, EC 3.5.4.4). Catalysed by adenosine deaminase: PB2503_11579; purine-nucleoside/S-methyl-5'-thioadenosine phosphorylase / adenosine deaminase: PB2503_08699.
(5) Inosine <=> Hypoxanthine. Inosine + Orthophosphate <=> Hypoxanthine + alpha-D-Ribose 1-phosphate (R01863, EC 2.4.2.1). Catalysed by purine-nucleoside/S-methyl-5'-thioadenosine phosphorylase / adenosine deaminase: PB2503_08699.
(6) Hypoxanthine => Xanthine. Hypoxanthine + NAD+ + H2O <=> Xanthine + NADH + H+ (R01768, EC 1.17.1.4). Catalysed by xanthine dehydrogenase small subunit: PB2503_11559; xanthine dehydrogenase large subunit: PB2503_11564.
(7) Xanthine => Urate. Xanthine + NAD+ + H2O <=> Urate + NADH + H+ (R02103, EC 1.17.1.4). Catalysed by xanthine dehydrogenase small subunit: PB2503_11559; xanthine dehydrogenase large subunit: PB2503_11564.

Adenine ribonucleotide biosynthesis, IMP => ADP,ATP (module M00049, complete in this genome):
(1) IMP => N6-(1,2-Dicarboxyethyl)-AMP. GTP + IMP + L-Aspartate <=> GDP + Orthophosphate + N6-(1,2-Dicarboxyethyl)-AMP (R01135, EC 6.3.4.4). Catalysed by adenylosuccinate synthase: PB2503_11949.
(2) N6-(1,2-Dicarboxyethyl)-AMP => AMP. N6-(1,2-Dicarboxyethyl)-AMP <=> Fumarate + AMP (R01083, EC 4.3.2.2). Catalysed by adenylosuccinate lyase: PB2503_10474.
(3) AMP <=> ADP. ATP + AMP <=> 2 ADP (R00127, EC 2.7.4.3). Catalysed by adenylate kinase: PB2503_09549.
(4) ADP <=> ATP. ATP + NDP <=> ADP + Nucleoside triphosphate (R00331, EC 2.7.4.6). Catalysed by nucleoside-diphosphate kinase: PB2503_10664.

Guanine ribonucleotide degradation, GMP => Urate (module M00959, complete in this genome):
(1) GMP => Guanosine. GMP + H2O <=> Guanosine + Orthophosphate (R01227, EC 3.1.3.5). Catalysed by 5'/3'-nucleotidase: PB2503_01082.
(2) Guanosine <=> Guanine. Guanosine + Orthophosphate <=> Guanine + alpha-D-Ribose 1-phosphate (R02147, EC 2.4.2.1). Catalysed by purine-nucleoside/S-methyl-5'-thioadenosine phosphorylase / adenosine deaminase: PB2503_08699.
(3) Guanine => Xanthine. Guanine + H2O <=> Xanthine + Ammonia (R01676, EC 3.5.4.3). Catalysed by guanine deaminase: PB2503_11574.
(4) Xanthine => Urate. Reaction R02103 (PB2503_11559, PB2503_11564), as in step 7 of module M00958.

Further reactions:
  Adenine <=> AMP. AMP + Diphosphate <=> Adenine + 5-Phospho-alpha-D-ribose 1-diphosphate (R00190, EC 2.4.2.7). Catalysed by adenine phosphoribosyltransferase: PB2503_08209.
  Hypoxanthine => IMP. IMP + Diphosphate <=> Hypoxanthine + 5-Phospho-alpha-D-ribose 1-diphosphate (R01132, EC 2.4.2.8). Catalysed by hypoxanthine phosphoribosyltransferase: PB2503_03362.
  dGTP => Deoxyguanosine. dGTP + H2O <=> Deoxyguanosine + Triphosphate (R01856, EC 3.1.5.1). Catalysed by dGTPase: PB2503_07112.
  dGMP => Deoxyguanosine. dGMP + H2O <=> Deoxyguanosine + Orthophosphate (R01968, EC 3.1.3.5, 3.1.3.89). Catalysed by 5'/3'-nucleotidase: PB2503_01082; 5'-nucleotidase: PB2503_02552.
  Guanine => GMP. GMP + Diphosphate <=> Guanine + 5-Phospho-alpha-D-ribose 1-diphosphate (R01229, EC 2.4.2.8). Catalysed by hypoxanthine phosphoribosyltransferase: PB2503_03362.
  dGMP <=> dGDP. ATP + dGMP <=> ADP + dGDP (R02090, EC 2.7.4.8). Catalysed by guanylate kinase: PB2503_11224.
  UMP => Uridine. UMP + H2O <=> Uridine + Orthophosphate (R00963, EC 3.1.3.5). Catalysed by 5'/3'-nucleotidase: PB2503_01082.
  CMP => Cytidine. CMP + H2O <=> Cytidine + Orthophosphate (R00511, EC 3.1.3.5). Catalysed by 5'/3'-nucleotidase: PB2503_01082.
  CMP <=> CDP. ATP + CMP <=> ADP + CDP (R00512, EC 2.7.4.25). Catalysed by CMP/dCMP kinase: PB2503_07257.
  dUMP => dUDP. ATP + dUMP <=> ADP + dUDP (R02098, EC 2.7.4.9). Catalysed by dTMP kinase: PB2503_11119.
  dUMP => Deoxyuridine. dUMP + H2O <=> Deoxyuridine + Orthophosphate (R02102, EC 3.1.3.5, 3.1.3.89). Catalysed by 5'/3'-nucleotidase: PB2503_01082; 5'-nucleotidase: PB2503_02552.
  dCMP => Deoxycytidine. dCMP + H2O <=> Deoxycytidine + Orthophosphate (R01664, EC 3.1.3.5, 3.1.3.89). Catalysed by 5'/3'-nucleotidase: PB2503_01082; 5'-nucleotidase: PB2503_02552.
  dCMP <=> dCDP. ATP + dCMP <=> ADP + dCDP (R01665, EC 2.7.4.25). Catalysed by CMP/dCMP kinase: PB2503_07257.
  dCTP => dUTP. dCTP + H2O <=> dUTP + Ammonia (R02325, EC 3.5.4.13). Catalysed by dCTP deaminase: PB2503_02827.
  dTMP => Thymidine. dTMP + H2O <=> Thymidine + Orthophosphate (R01569, EC 3.1.3.5, 3.1.3.89). Catalysed by 5'/3'-nucleotidase: PB2503_01082; 5'-nucleotidase: PB2503_02552.
  dTTP => dTMP. dTTP + H2O <=> dTMP + Diphosphate (R11323, EC 3.6.1.9). Catalysed by nucleoside triphosphate diphosphatase: PB2503_09659.
  Adenosine <=> Adenine. Adenosine + Orthophosphate <=> Adenine + alpha-D-Ribose 1-phosphate (R01561, EC 2.4.2.1). Catalysed by purine-nucleoside/S-methyl-5'-thioadenosine phosphorylase / adenosine deaminase: PB2503_08699.
  Xanthine => Xanthosine 5'-phosphate. Xanthosine 5'-phosphate + Diphosphate <=> Xanthine + 5-Phospho-alpha-D-ribose 1-diphosphate (R02142, EC 2.4.2.8). Catalysed by hypoxanthine phosphoribosyltransferase: PB2503_03362.
  Xanthosine 5'-phosphate => Xanthosine. Xanthosine 5'-phosphate + H2O <=> Xanthosine + Orthophosphate (R02719, EC 3.1.3.5). Catalysed by 5'/3'-nucleotidase: PB2503_01082.
  ATP => AMP. ATP + H2O <=> AMP + Diphosphate (R00087, EC 3.6.1.9). Catalysed by nucleoside triphosphate diphosphatase: PB2503_09659.
  GTP => GMP. GTP + H2O <=> GMP + Diphosphate (R00426, EC 3.6.1.9). Catalysed by nucleoside triphosphate diphosphatase: PB2503_09659.
  UTP => UMP. UTP + H2O <=> UMP + Diphosphate (R00662, EC 3.6.1.9). Catalysed by nucleoside triphosphate diphosphatase: PB2503_09659.
  CTP => CMP. CTP + H2O <=> CMP + Diphosphate (R00515, EC 3.6.1.9). Catalysed by nucleoside triphosphate diphosphatase: PB2503_09659.
  XTP => Xanthosine 5'-phosphate. XTP + H2O <=> Xanthosine 5'-phosphate + Diphosphate (R02720, EC 3.6.1.66). Catalysed by XTP/dITP diphosphohydrolase: PB2503_02972.
  dIDP <=> dITP. ATP + dIDP <=> ADP + dITP (R03530, EC 2.7.4.6). Catalysed by nucleoside-diphosphate kinase: PB2503_10664.
  dITP => 2'-Deoxyinosine 5'-phosphate. dITP + H2O <=> 2'-Deoxyinosine 5'-phosphate + Diphosphate (R03531, EC 3.6.1.66). Catalysed by XTP/dITP diphosphohydrolase: PB2503_02972.
  2'-Deoxyinosine 5'-phosphate => Deoxyinosine. 2'-Deoxyinosine 5'-phosphate + H2O <=> Deoxyinosine + Orthophosphate (R12958, EC 3.1.3.5, 3.1.3.89). Catalysed by 5'/3'-nucleotidase: PB2503_01082; 5'-nucleotidase: PB2503_02552.
  IDP <=> ITP. ATP + IDP <=> ADP + ITP (R00722, EC 2.7.4.6). Catalysed by nucleoside-diphosphate kinase: PB2503_10664.
  dAMP <=> dADP. ATP + dAMP <=> ADP + dADP (R01547, EC 2.7.4.3). Catalysed by adenylate kinase: PB2503_09549.
  dAMP => Deoxyadenosine. dAMP + H2O <=> Deoxyadenosine + Orthophosphate (R02088, EC 3.1.3.5, 3.1.3.89). Catalysed by 5'/3'-nucleotidase: PB2503_01082; 5'-nucleotidase: PB2503_02552.
  Deoxyadenosine => Deoxyinosine. Deoxyadenosine + H2O <=> Deoxyinosine + Ammonia (R02556, EC 3.5.4.4). Catalysed by adenosine deaminase: PB2503_11579.

Modules complete in this genome:
  Adenine ribonucleotide biosynthesis, IMP => ADP,ATP (M00049)
  Guanine ribonucleotide biosynthesis, IMP => GDP,GTP (M00050)
  Pyrimidine ribonucleotide biosynthesis, UMP => UDP/UTP,CDP/CTP (M00052)
  Deoxyribonucleotide biosynthesis, ADP/GDP/CDP/UDP => dATP/dGTP/dCTP/dUTP (M00053)
  Pyrimidine deoxyribonucleotide biosynthesis, UDP => dTTP (M00938)
  Guanine ribonucleotide degradation, GMP => Urate (M00959)
  Adenine ribonucleotide degradation, AMP => Urate (M00958)
